One subsystem of iCW773_fyc (ziyuanzu/PYF), a genome-scale metabolic model of Corynebacterium glutamicum ATCC 13032: 13 reactions and 1 gene.
The model file names no subsystems; reactions are grouped by the subsystem or pathway that their identifiers have in BiGG, VMH, KEGG or MetaCyc, so a group may be only a fragment of its pathway.

- H2O [cytosol] + Sucrose [extracellular space] → D_Fructose 6-phosphate [cytosol] + D_Glucose 6-phosphate [cytosol]. PTS system, sucrose_Specific IIA component, encoded by cg3365. Closed in the default model.
- Adenosine [cytosol] + H+ [cytosol] → Adenosine [extracellular space] + H+ [extracellular space]. adenosine transport in via proton symport, reversible, no gene assigned.
- ATP [cytosol] + Holo-[carboxylase] [extracellular space] + Bicarbonate [cytosol] → ADP [cytosol] + Carboxybiotin-carboxyL_carrier protein [cytosol] + H+ [cytosol] + Phosphate [cytosol]. biotin-carboxyL_carrier-protein:carbon_Dioxide ligase (ADP-forming), no gene assigned. Closed in the default model.
- H+ [extracellular space] + Inosine [extracellular space] ⇌ H+ [cytosol] + Inosine [cytosol]. inosine transport in via proton symport, reversible, no gene assigned.
- H+ [extracellular space] + L_Proline [cytosol] → H+ [cytosol] + L_Proline [extracellular space]. L_proline transport out via proton antiport, no gene assigned.
- ATP [cytosol] + H2O [cytosol] + L_Tryptophan [extracellular space] → ADP [cytosol] + H+ [cytosol] + Phosphate [cytosol] + L_Tryptophan [cytosol]. L_trp transport via ABC system, no gene assigned.
- ATP [cytosol] + H2O [cytosol] + L_Tyrosine [extracellular space] → ADP [cytosol] + H+ [cytosol] + Phosphate [cytosol] + L_Tyrosine [cytosol]. phospho_L_tyrosine phosphatase, no gene assigned.
- ATP [cytosol] + Biotin [extracellular space] + H2O [cytosol] → ADP [cytosol] + Biotin [cytosol] + H+ [cytosol] + Phosphate [cytosol]. BIOTIN_t, no gene assigned.
- ATP [cytosol] + Biotin [cytosol] + H2O [cytosol] → ADP [cytosol] + Biotin [extracellular space] + H+ [cytosol] + Phosphate [cytosol]. Zinc (Zn+2) ABC transporter, efflux, no gene assigned.
- Biotin [extracellular space] → Biotin [cytosol]. zinc transport in via permease (no H+), no gene assigned.
- Biotin [cytosol] + H+ [extracellular space] → Biotin [extracellular space] + H+ [cytosol]. zinc (Zn+2) transport out via proton antiport, no gene assigned.
- ATP [cytosol] + H2O [cytosol] + L_Serine [extracellular space] → ADP [cytosol] + H+ [cytosol] + Phosphate [cytosol] + L_Serine [cytosol]. L_ser transport via ABC system, no gene assigned.
- H+ [extracellular space] + L_Serine [cytosol] → H+ [cytosol] + L_Serine [extracellular space]. L_ser transport out via proton antiport, no gene assigned.

Subsystem: Transport